One subsystem of BC03LN_64 (blhansen/GEM_method_review), a genome-scale metabolic model of an organism or community that the file does not name: 13 reactions.
The model file names no subsystems; reactions are grouped by the subsystem or pathway that their identifiers have in BiGG, VMH, KEGG or MetaCyc, so a group may be only a fragment of its pathway.

reaction | equation | compartment | EC | gene rule | PMID
dATP diffusion in nucleus | dATP(4-) [cytoplasm] <=> dATP(4-) [nucleus] | several | - | - | -
dCTP diffusion in nucleus | dCTP [cytoplasm] <=> dCTP [nucleus] | several | - | - | -
dGTP diffusion in nucleus | dGTP [cytoplasm] <=> dGTP [nucleus] | several | - | - | -
dTTP diffusion in nucleus | dTTP(4-) [cytoplasm] <=> dTTP(4-) [nucleus] | several | - | - | -
hydrogen peroxide nuclear transport | hydrogen peroxide [cytoplasm] <=> hydrogen peroxide [nucleus] | several | - | - | -
H2O transport, nuclear | H2O [nucleus] <=> H2O [cytoplasm] | several | - | - | -
superoxide anion transport via diffusion (nucleus) | superoxide [cytoplasm] <=> superoxide [nucleus] | several | - | - | -
O2 nuclear transport | dioxygen [cytoplasm] <=> dioxygen [nucleus] | several | - | - | -
4-oxo-retinoic acid transport, Nuclear | 4-oxo-retinoic acid [cytoplasm] <=> 4-oxo-retinoic acid [nucleus] | several | - | - | -
phosphatidylinositol nuclear transport (diffusion) | 1-phosphatidyl-1D-myo-inositol(1-) [cytoplasm] <=> 1-phosphatidyl-1D-myo-inositol(1-) [nucleus] | several | - | - | -
phosphatidylinositol 4,5-bisphosphate nuclear transport (diffusion) | 1-phosphatidyl-1D-myo-inositol 4,5-bisphosphate [cytoplasm] <=> 1-phosphatidyl-1D-myo-inositol 4,5-bisphosphate [nucleus] | several | - | - | -
phosphatidylinositol 4-phosphate nuclear transport (diffusion) | 1-phosphatidyl-1D-myo-inositol 4-phosphate(3-) [cytoplasm] <=> 1-phosphatidyl-1D-myo-inositol 4-phosphate(3-) [nucleus] | several | - | - | -
phosphate transport, nuclear | phosphate [nucleus] <=> phosphate [cytoplasm] | several | - | - | -

Subsystem: Transport, Nuclear